iCN718 strain model 470.3358: Fructose and mannose metabolism
Organism: Acinetobacter baumannii strain 470.3358
6 reactions and 15 genes.

- ATP C10H12N5O13P3 + D-Fructose 1-phosphate => ADP C10H12N5O10P2 + D-Fructose 1,6-bisphosphate + H+ in the cytosol. Fructose-1-phosphate kinase (EC 2.7.1.56), encoded by ABAYE1613.
- D-Fructose 1-phosphate => Dihydroxyacetone phosphate + D-Glyceraldehyde in the cytosol. D Fructose 1 phosphate D glyceraldehyde 3 phosphate lyase (EC 4.1.2.13), encoded by ABAYE2088.
- L-Fuculose 1-phosphate <=> Dihydroxyacetone phosphate + L-Lactaldehyde in the cytosol. L-fuculose 1-phosphate aldolase (EC 4.1.2.17), encoded by ABAYE3670.
- D-Mannose 1-phosphate <=> D-Mannose 6-phosphate in the cytosol. Phosphomannomutase (EC 5.4.2.8), encoded by ABAYE2928 or ABAYE3800.
- D-Mannose 6-phosphate <=> D-Fructose 6-phosphate in the cytosol. Mannose-6-phosphate isomerase (EC 5.3.1.8), no gene assigned.
- Nicotinamide adenine dinucleotide phosphate + D-Sorbitol 6-phosphate <=> H+ + Nicotinamide adenine dinucleotide phosphate - reduced + Sorbose 1-phosphate in the cytosol. L-sorbosone dehydrogenase, encoded by ABAYE0043 or ABAYE0109 or ABAYE0479 or ABAYE1356 or ABAYE2589 or ABAYE2607 or ABAYE2613 or ABAYE2845 or ABAYE3187 or ABAYE3378.

Genes: ABAYE1613, ABAYE2088, ABAYE2928, ABAYE3800, ABAYE0043, ABAYE0109, ABAYE0479, ABAYE1356, ABAYE2589, ABAYE2607, ABAYE2613, ABAYE2845, ABAYE3187, ABAYE3378, ABAYE3670